One subsystem of Path2Models BMID000000141209, a genome-scale metabolic model of Streptococcus gallolyticus (strain ATCC BAA-2069): 47 reactions and 12 genes.
The model assigns no subsystems; reactions are grouped by the KEGG pathway of their KEGG reaction, so a group may be only a fragment of its pathway. Arrows are two-way because the pipeline did not curate directions.

1. Hexadecanoyl-[acyl-carrier protein]:malonyl-CoA C-acyltransferase(decarboxylating, oxoacyl- and enoyl-reducing), EC 1.3.1.9, 2.3.1.86
   H(+) + NADH(2-) + trans-Hexadec-2-enoyl-[acp] <-> NAD(+) + palmitoyl-[acyl-carrier protein]  (intracellular)
   Genes: SGGBAA2069_c03250

2. R07762, EC 2.3.1.179, 2.3.1.199, 2.3.1.41
   CO(2) + 3-Oxostearoyl-[acp] + holo-[acyl-carrier protein] <-> carboxyacetyl-[acyl-carrier protein] + palmitoyl-[acyl-carrier protein]  (intracellular)
   Genes: SGGBAA2069_c03280

3. Oleoyl-[acyl-carrier protein] hydrolase, EC 2.3.1.85, 3.1.2.14
   H2O + palmitoyl-[acyl-carrier protein] <-> H(+) + palmitate + holo-[acyl-carrier protein]  (intracellular)
   Genes: SGGBAA2069_c14740

4. R08163, EC 3.1.2.14
   stearate + holo-[acyl-carrier protein] <-> Octadecanoyl-[acyl-carrier protein] + H2O  (intracellular)
   Genes: SGGBAA2069_c14740

5. R07765, EC 1.3.1.93
   H(+) + NADH(2-) + (2E)-Octadecenoyl-[acp] <-> Octadecanoyl-[acyl-carrier protein] + NAD(+)  (intracellular)
   Genes: SGGBAA2069_c03250

6. Tetradecanoyl-[acyl-carrier protein]:malonyl-CoA C-acyltransferase(decarboxylating, oxoacyl- and enoyl-reducing), EC 1.3.1.9, 2.3.1.86
   H(+) + NADH(2-) + trans-Tetradec-2-enoyl-[acp] <-> myristoyl-[acyl-carrier protein] + NAD(+)  (intracellular)
   Genes: SGGBAA2069_c03250

7. R08159, EC 3.1.2.14
   H2O + myristoyl-[acyl-carrier protein] <-> H(+) + myristate + holo-[acyl-carrier protein]  (intracellular)
   Genes: SGGBAA2069_c14740

8. Oleoyl-[acyl-carrier-protein] hydrolase, EC 3.1.2.14
   oleate + holo-[acyl-carrier protein] <-> Oleoyl-[acyl-carrier protein] + H2O  (intracellular)
   Genes: SGGBAA2069_c14740

9. Dodecanoyl-[acyl-carrier-protein] hydrolase, EC 3.1.2.14, 3.1.2.21
   H2O + a dodecanoyl-[acp] <-> H(+) + laurate + holo-[acyl-carrier protein]  (intracellular)
   Genes: SGGBAA2069_c14740

10. acetyl-CoA:[acyl-carrier-protein] S-acetyltransferase, EC 2.3.1.179, 2.3.1.180, 2.3.1.38, 2.3.1.41, 2.3.1.85, 2.3.1.86
   CoA + acetyl-[acyl-carrier protein] <-> acetyl-CoA(4-) + holo-[acyl-carrier protein]  (intracellular)
   Genes: SGGBAA2069_c03230

11. Acyl-[acyl-carrier-protein]:malonyl-[acyl-carrier-protein] C-acyltransferase (decarboxylating), EC 2.3.1.179, 2.3.1.180, 2.3.1.41, 2.3.1.85, 2.3.1.86
   acetyl-[acyl-carrier protein] + carboxyacetyl-[acyl-carrier protein] <-> acetoacetyl-[acyl-carrier protein] + CO(2) + holo-[acyl-carrier protein]  (intracellular)
   Genes: SGGBAA2069_c03230 or SGGBAA2069_c03280

12. Tetradecanoyl-[acyl-carrier protein]:malonyl-[acyl-carrier-protein] C-acyltransferase (decarboxylating), EC 2.3.1.179, 2.3.1.180, 2.3.1.41, 2.3.1.85, 2.3.1.86
   CO(2) + 3-oxopalmitoyl-[acyl-carrier protein] + holo-[acyl-carrier protein] <-> carboxyacetyl-[acyl-carrier protein] + myristoyl-[acyl-carrier protein]  (intracellular)
   Genes: SGGBAA2069_c03280

13. dodecanoyl-[acyl-carrier-protein]:malonyl-[acyl-carrier-protein] C-acyltransferase (decarboxylating), EC 2.3.1.179, 2.3.1.180, 2.3.1.41, 2.3.1.85, 2.3.1.86
   CO(2) + 3-Oxotetradecanoyl-[acp] + holo-[acyl-carrier protein] <-> carboxyacetyl-[acyl-carrier protein] + a dodecanoyl-[acp]  (intracellular)
   Genes: SGGBAA2069_c03280

14. Dodecanoyl-[acyl-carrier protein]:malonyl-CoA C-acyltransferase(decarboxylating, oxoacyl- and enoyl-reducing), EC 1.3.1.9, 2.3.1.86
   H(+) + NADH(2-) + trans-Dodec-2-enoyl-[acp] <-> a dodecanoyl-[acp] + NAD(+)  (intracellular)
   Genes: SGGBAA2069_c03250

15. Dodecanoyl-[acyl-carrier protein]: malonyl-CoA C-acyltransferase(decarboxylating, oxoacyl- and enoyl-reducing and thioester-hydrolysing), EC 1.3.1.10, 2.3.1.85
   H(+) + trans-Dodec-2-enoyl-[acp] + NADPH <-> NADP(+) + a dodecanoyl-[acp]  (intracellular)
   Genes: SGGBAA2069_c03250

16. R07763, EC 1.1.1.100
   H(+) + 3-Oxostearoyl-[acp] + NADPH <-> 3-Hydroxyoctadecanoyl-[acp] + NADP(+)  (intracellular)
   Genes: SGGBAA2069_c03270 or SGGBAA2069_c16830

17. R07764, EC 4.2.1.134
   H2O + (2E)-Octadecenoyl-[acp] <-> 3-Hydroxyoctadecanoyl-[acp]  (intracellular)
   Genes: SGGBAA2069_c03310

18. (3R)-3-Hydroxypalmitoyl-[acyl-carrier-protein]:NADP+ oxidoreductase, EC 1.1.1.100, 2.3.1.85, 2.3.1.86
   H(+) + 3-oxopalmitoyl-[acyl-carrier protein] + NADPH <-> (3R)-3-Hydroxypalmitoyl-[acyl-carrier protein] + NADP(+)  (intracellular)
   Genes: SGGBAA2069_c03270 or SGGBAA2069_c16830

19. (3R)-3-Hydroxypalmitoyl-[acyl-carrier-protein] hydro-lyase, EC 2.3.1.85, 2.3.1.86, 4.2.1.59, 4.2.1.61
   H2O + trans-Hexadec-2-enoyl-[acp] <-> (3R)-3-Hydroxypalmitoyl-[acyl-carrier protein]  (intracellular)
   Genes: SGGBAA2069_c03310

20. (3R)-3-Hydroxytetradecanoyl-[acyl-carrier-protein]:NADP+ oxidoreductase, EC 1.1.1.100, 2.3.1.85, 2.3.1.86
   H(+) + 3-Oxotetradecanoyl-[acp] + NADPH <-> (3R)-3-Hydroxytetradecanoyl-[acyl-carrier protein] + NADP(+)  (intracellular)
   Genes: SGGBAA2069_c03270 or SGGBAA2069_c16830

21. (3R)-3-Hydroxypalmitoyl-[acyl-carrier-protein] hydro-lyase, EC 2.3.1.85, 2.3.1.86, 4.2.1.59, 4.2.1.61
   H2O + trans-Tetradec-2-enoyl-[acp] <-> (3R)-3-Hydroxytetradecanoyl-[acyl-carrier protein]  (intracellular)
   Genes: SGGBAA2069_c03310

22. (3R)-3-Hydroxydodecanoyl-[acyl-carrier-protein]:NADP+ oxidoreductase, EC 1.1.1.100, 2.3.1.85, 2.3.1.86
   H(+) + 3-Oxododecanoyl-[acp] + NADPH <-> (R)-3-Hydroxydodecanoyl-[acp] + NADP(+)  (intracellular)
   Genes: SGGBAA2069_c03270 or SGGBAA2069_c16830

23. (3R)-3-Hydroxybutanoyl-[acyl-carrier-protein] hydro-lyase, EC 2.3.1.85, 2.3.1.86, 4.2.1.58, 4.2.1.59, 4.2.1.60, 4.2.1.61
   H2O + trans-Dodec-2-enoyl-[acp] <-> (R)-3-Hydroxydodecanoyl-[acp]  (intracellular)
   Genes: SGGBAA2069_c03310

24. (3R)-3-Hydroxydecanoyl-[acyl-carrier-protein]:NADP+ oxidoreductase, EC 1.1.1.100, 2.3.1.85, 2.3.1.86
   H(+) + 3-Oxodecanoyl-[acp] + NADPH <-> (3R)-3-Hydroxydecanoyl-[acyl-carrier protein] + NADP(+)  (intracellular)
   Genes: SGGBAA2069_c03270 or SGGBAA2069_c16830

25. (3R)-3-Hydroxybutanoyl-[acyl-carrier-protein] hydro-lyase, EC 2.3.1.85, 2.3.1.86, 4.2.1.58, 4.2.1.59, 4.2.1.60, 4.2.1.61
   H2O + trans-Dec-2-enoyl-[acp] <-> (3R)-3-Hydroxydecanoyl-[acyl-carrier protein]  (intracellular)
   Genes: SGGBAA2069_c03310

26. (3R)-3-Hydroxyoctanoyl-[acyl-carrier-protein]:NADP+ oxidoreductase, EC 1.1.1.100, 2.3.1.85, 2.3.1.86
   H(+) + 3-Oxooctanoyl-[acp] + NADPH <-> (3R)-3-Hydroxyoctanoyl-[acyl-carrier protein] + NADP(+)  (intracellular)
   Genes: SGGBAA2069_c03270 or SGGBAA2069_c16830

27. (3R)-3-Hydroxybutanoyl-[acyl-carrier-protein] hydro-lyase, EC 2.3.1.85, 2.3.1.86, 4.2.1.58, 4.2.1.59, 4.2.1.61
   H2O + trans-Oct-2-enoyl-[acp] <-> (3R)-3-Hydroxyoctanoyl-[acyl-carrier protein]  (intracellular)
   Genes: SGGBAA2069_c03310

28. (3R)-3-Hydroxyhexanoyl-[acyl-carrier-protein]:NADP+ oxidoreductase, EC 1.1.1.100, 2.3.1.85, 2.3.1.86
   H(+) + 3-Oxohexanoyl-[acp] + NADPH <-> (R)-3-Hydroxyhexanoyl-[acp] + NADP(+)  (intracellular)
   Genes: SGGBAA2069_c03270 or SGGBAA2069_c16830

29. (3R)-3-Hydroxybutanoyl-[acyl-carrier-protein] hydro-lyase, EC 2.3.1.85, 2.3.1.86, 4.2.1.58, 4.2.1.59
   H2O + trans-Hex-2-enoyl-[acp] <-> (R)-3-Hydroxyhexanoyl-[acp]  (intracellular)
   Genes: SGGBAA2069_c03310

30. (3R)-3-Hydroxybutanoyl-[acyl-carrier protein]:NADP+ oxidoreductase, EC 1.1.1.100, 2.3.1.85, 2.3.1.86
   H(+) + acetoacetyl-[acyl-carrier protein] + NADPH <-> NADP(+) + (3R)-3-Hydroxybutanoyl-[acyl-carrier protein]  (intracellular)
   Genes: SGGBAA2069_c03270 or SGGBAA2069_c16830

31. (3R)-3-Hydroxybutanoyl-[acyl-carrier-protein] hydro-lyase, EC 4.2.1.58, 4.2.1.59
   H2O + But-2-enoyl-[acyl-carrier protein] <-> (3R)-3-Hydroxybutanoyl-[acyl-carrier protein]  (intracellular)
   Genes: SGGBAA2069_c03310

32. Hexadecanoyl-[acyl-carrier protein:malonyl-CoA C-acyltransferase(decarboxylating, oxoacyl- and enoyl-reducing and thioester-hydrolysing), EC 1.3.1.10, 2.3.1.85
   H(+) + trans-Hexadec-2-enoyl-[acp] + NADPH <-> NADP(+) + palmitoyl-[acyl-carrier protein]  (intracellular)
   Genes: SGGBAA2069_c03250

33. Tetradecanoyl-[acyl-carrier protein]:malonyl-CoA C-acyltransferase(decarboxylating, oxoacyl- and enoyl-reducing and thioester-hydrolysing), EC 1.3.1.10, 2.3.1.85
   H(+) + trans-Tetradec-2-enoyl-[acp] + NADPH <-> NADP(+) + myristoyl-[acyl-carrier protein]  (intracellular)
   Genes: SGGBAA2069_c03250

34. Decanoyl-[acyl-carrier protein]:malonyl-CoA C-acyltransferase(decarboxylating, oxoacyl- and enoyl-reducing and thioester-hydrolysing), EC 1.3.1.10, 2.3.1.85
   H(+) + trans-Dec-2-enoyl-[acp] + NADPH <-> decanoyl-[acyl-carrier protein] + NADP(+)  (intracellular)
   Genes: SGGBAA2069_c03250

35. Decanoyl-[acyl-carrier protein]:malonyl-CoA C-acyltransferase(decarboxylating, oxoacyl- and enoyl-reducing), EC 1.3.1.9, 2.3.1.86
   H(+) + NADH(2-) + trans-Dec-2-enoyl-[acp] <-> decanoyl-[acyl-carrier protein] + NAD(+)  (intracellular)
   Genes: SGGBAA2069_c03250

36. Decanoyl-[acyl-carrier protein]:malonyl-[acyl-carrier-protein] C-acyltransferase (decarboxylating), EC 2.3.1.179, 2.3.1.180, 2.3.1.41, 2.3.1.85, 2.3.1.86
   CO(2) + 3-Oxododecanoyl-[acp] + holo-[acyl-carrier protein] <-> decanoyl-[acyl-carrier protein] + carboxyacetyl-[acyl-carrier protein]  (intracellular)
   Genes: SGGBAA2069_c03280

37. Octanoyl-[acyl-carrier protein]:malonyl-[acyl-carrier-protein] C-acyltransferase (decarboxylating), EC 2.3.1.179, 2.3.1.180, 2.3.1.41, 2.3.1.85, 2.3.1.86
   CO(2) + 3-Oxodecanoyl-[acp] + holo-[acyl-carrier protein] <-> carboxyacetyl-[acyl-carrier protein] + octanoyl-[acyl-carrier protein]  (intracellular)
   Genes: SGGBAA2069_c03280

38. hexanoyl-[acyl-carrier protein]:malonyl-[acyl-carrier-protein] C-acyltransferase (decarboxylating), EC 2.3.1.179, 2.3.1.180, 2.3.1.41, 2.3.1.85, 2.3.1.86
   CO(2) + 3-Oxooctanoyl-[acp] + holo-[acyl-carrier protein] <-> carboxyacetyl-[acyl-carrier protein] + Hexanoyl-[acp]  (intracellular)
   Genes: SGGBAA2069_c03280

39. Hexanoyl-[acyl-carrier protein]:malonyl-CoA C-acyltransferase(decarboxylating, oxoacyl- and enoyl-reducing), EC 1.3.1.9, 2.3.1.86
   H(+) + NADH(2-) + trans-Hex-2-enoyl-[acp] <-> Hexanoyl-[acp] + NAD(+)  (intracellular)
   Genes: SGGBAA2069_c03250

40. Hexanoyl-[acyl-carrier protein]:oxoacyl- and enoyl-reducing and thioester-hydrolysing), EC 1.3.1.10, 2.3.1.85
   H(+) + trans-Hex-2-enoyl-[acp] + NADPH <-> Hexanoyl-[acp] + NADP(+)  (intracellular)
   Genes: SGGBAA2069_c03250

41. Octanoyl-[acyl-carrier protein]:malonyl-CoA C-acyltransferase(decarboxylating, oxoacyl- and enoyl-reducing and thioester-hydrolysing), EC 1.3.1.10, 2.3.1.85
   H(+) + trans-Oct-2-enoyl-[acp] + NADPH <-> NADP(+) + octanoyl-[acyl-carrier protein]  (intracellular)
   Genes: SGGBAA2069_c03250

42. Butyryl-[acyl-carrier protein]:malonyl-CoA C-acyltransferase(decarboxylating, oxoacyl- and enoyl-reducing and thioester-hydrolysing), EC 1.3.1.10
   H(+) + But-2-enoyl-[acyl-carrier protein] + NADPH <-> Butyryl-[acp] + NADP(+)  (intracellular)
   Genes: SGGBAA2069_c03250

43. Butyryl-[acyl-carrier protein]:malonyl-CoA C-acyltransferase(decarboxylating, oxoacyl- and enoyl-reducing), EC 1.3.1.9, 2.3.1.86
   H(+) + NADH(2-) + But-2-enoyl-[acyl-carrier protein] <-> Butyryl-[acp] + NAD(+)  (intracellular)
   Genes: SGGBAA2069_c03250

44. butyryl-[acyl-carrier protein]:malonyl-[acyl-carrier-protein] C-acyltransferase (decarboxylating), EC 2.3.1.179, 2.3.1.180, 2.3.1.41, 2.3.1.85, 2.3.1.86
   CO(2) + 3-Oxohexanoyl-[acp] + holo-[acyl-carrier protein] <-> carboxyacetyl-[acyl-carrier protein] + Butyryl-[acp]  (intracellular)
   Genes: SGGBAA2069_c03280

45. Malonyl-CoA:[acyl-carrier-protein] S-malonyltransferase, EC 2.3.1.0, 2.3.1.39, 2.3.1.85, 2.3.1.86
   CoA + carboxyacetyl-[acyl-carrier protein] <-> malonyl-CoA(5-) + holo-[acyl-carrier protein]  (intracellular)
   Genes: SGGBAA2069_c03260

46. Acetyl-CoA:carbon-dioxide ligase (ADP-forming), EC 6.4.1.2
   H(+) + malonyl-CoA(5-) + ADP + phosphate <-> acetyl-CoA(4-) + ATP + bicarbonate  (intracellular)
   Genes: SGGBAA2069_c03290 or SGGBAA2069_c03320 or SGGBAA2069_c03330 or SGGBAA2069_c03340

47. Octanoyl-[acyl-carrier protein]:malonyl-CoA C-acyltransferase(decarboxylating, oxoacyl- and enoyl-reducing), EC 1.3.1.9, 2.3.1.86
   H(+) + NADH(2-) + trans-Oct-2-enoyl-[acp] <-> NAD(+) + octanoyl-[acyl-carrier protein]  (intracellular)
   Genes: SGGBAA2069_c03250

Genes: SGGBAA2069_c03250, SGGBAA2069_c03310, SGGBAA2069_c03280, SGGBAA2069_c03270, SGGBAA2069_c16830, SGGBAA2069_c14740, SGGBAA2069_c03230, SGGBAA2069_c03260, SGGBAA2069_c03290, SGGBAA2069_c03320, SGGBAA2069_c03330, SGGBAA2069_c03340

Subsystem: Fatty acid biosynthesis